One subsystem of Path2Models BMID000000141118, a genome-scale metabolic model of Rhodoferax ferrireducens (strain DSM 15236 / ATCC BAA-621 / T118): 11 reactions and 16 genes.
The model assigns no subsystems; reactions are grouped by the KEGG pathway of their KEGG reaction, so a group may be only a fragment of its pathway. Arrows are two-way because the pipeline did not curate directions.

1. glycine oxidase, EC 1.4.3.19
   2-iminoacetate <-> glycine  (intracellular)
   Genes: Rfer_2464

2. L-cysteine:[ThiI] sulfurtransferase, EC 2.8.1.7
   L-cysteine zwitterion + [Enzyme]-cysteine <-> L-alanine zwitterion + [Enzyme]-S-sulfanylcysteine  (intracellular)
   Genes: Rfer_1863 or Rfer_2177

3. ATP:4-methyl-5-(2-hydroxyethyl)-thiazole 2-phosphotransferase, EC 2.7.1.50
   H(+) + ADP + 4-methyl-5-(2-phosphonatooxyethyl)thiazole(2-) <-> ATP + 5-(2-hydroxyethyl)-4-methylthiazole  (intracellular)
   Genes: Rfer_2472 or MetaCyc_GHU9_2500_MONOMER

4. ATP:4-amino-2-methyl-5-phosphomethylpyrimidine phosphotransferase, EC 2.7.4.7
   2-Methyl-4-amino-5-hydroxymethylpyrimidine diphosphate + ADP <-> ATP + 4-amino-2-methyl-5-phosphonatomethylpyrimidine(2-)  (intracellular)
   Genes: Rfer_2470 or MetaCyc_GHU9_2498_MONOMER

5. ATP:4-amino-5-hydroxymethyl-2-methylpyrimidine 5-phosphotransferase, EC 2.7.1.49
   H(+) + ADP + 4-amino-2-methyl-5-phosphonatomethylpyrimidine(2-) <-> ATP + 4-amino-5-hydroxymethyl-2-methylpyrimidine  (intracellular)
   Genes: Rfer_2470 or MetaCyc_GHU9_2498_MONOMER

6. R03472
   4-amino-5-hydroxymethyl-2-methylpyrimidine <-> 5-amino-1-(5-phosphonato-D-ribosyl)imidazol-3-ium  (intracellular)
   Genes: Rfer_1708

7. 2-methyl-4-amino-5-hydroxymethylpyrimidine-diphosphate:4-methyl-5-(2-phosphoethyl)-thiazole 2-methyl-4-aminopyridine-5-methenyltransferase, EC 2.5.1.3
   H(+) + 2-Methyl-4-amino-5-hydroxymethylpyrimidine diphosphate + 4-methyl-5-(2-phosphonatooxyethyl)thiazole(2-) <-> diphosphate(3-) + thiamine(1+) monophosphate(2-)  (intracellular)
   Genes: Rfer_2467 or Rfer_2471 or MetaCyc_GHU9_2495_MONOMER or MetaCyc_GHU9_2499_MONOMER

8. ATP:thiamin-phosphate phosphotransferase, EC 2.7.4.16
   ATP + thiamine(1+) monophosphate(2-) <-> ADP + Thiamine diphosphate  (intracellular)
   Genes: Rfer_0529 or MetaCyc_GHU9_531_MONOMER

9. Thiamin diphosphate phosphohydrolase, EC 3.6.1.15
   H2O + Thiamine diphosphate <-> H(+) + thiamine(1+) monophosphate(2-) + phosphate  (intracellular)
   Genes: Rfer_0529

10. 1-Deoxy-D-xylulose-5-phosphate pyruvate-lyase (carboxylating), EC 2.2.1.7
   H(+) + pyruvate + D-glyceraldehyde 3-phosphate <-> CO(2) + 1-deoxy-D-xylulose 5-phosphate(2-)  (intracellular)
   Genes: Rfer_2875 or MetaCyc_GHU9_2911_MONOMER

11. 2-(2-carboxy-4-methylthiazol-5-yl)ethyl phosphate isomerase, EC 5.3.99.10
   2-(2-carboxy-4-methylthiazol-5-yl)ethyl phosphate <-> (R,Z)- 2-(2-carboxy-4-methylthiazol-5(2H)-ylidene)ethyl phosphate  (intracellular)

Subsystem: Thiamine metabolism